Nicotinate and nicotinamide metabolism in Lactiplantibacillus plantarum
Subsystem of Lactobacillus plantarum strain Nizo2831 (Tjmoutinho/Lactobacillus), a genome-scale metabolic model of Lactiplantibacillus plantarum. It holds 8 reactions and 9 genes.
The model file names no subsystems; reactions are grouped by the subsystem or pathway that their identifiers have in BiGG, VMH, KEGG or MetaCyc, so a group may be only a fragment of its pathway.

1. Nicotinamide amidohydrolase, EC 3.5.1.19, 3.5.1.4
   H2O + Nicotinamide → NH3 + Niacin  (cytosol)
   Genes: 1590_._217_._peg_._1139

2. Nicotinate D-ribonucleotide:diphosphate phosphoribosyltransferase, EC 2.4.2.11
   PPi + Nicotinate ribonucleotide ⇌ PRPP + Niacin  (cytosol)
   Genes: 1590_._217_._peg_._1007 or 1590_._217_._peg_._3013

3. Nicotinate-nucleotide:pyrophosphate phosphoribosyltransferase (carboxylating), EC 2.4.2.19
   H+ + PRPP + Quinolinate → CO2 + PPi + Nicotinate ribonucleotide  (cytosol)
   Genes: 1590_._217_._peg_._1664

4. ATP:nicotinamide-nucleotide adenylyltransferase, EC 2.7.7.1, 2.7.7.18
   ATP + Nicotinate ribonucleotide ⇌ PPi + Deamido-NAD  (cytosol)
   Genes: 1590_._217_._peg_._173 or 1590_._217_._peg_._173

5. deamido-NAD+:ammonia ligase (AMP-forming), EC 6.3.1.5, 6.3.5.1
   ATP + NH3 + Deamido-NAD → NAD + PPi + AMP + 2 H+  (cytosol)
   Genes: 1590_._217_._peg_._3014

6. ATP:N-ribosylnicotinamide 5'-phosphotransferase, EC 2.7.1.22
   ATP + N-Ribosylnicotinamide ⇌ ADP + H+ + Nicotinamide ribonucleotide  (cytosol)
   Genes: 1590_._217_._peg_._1427 or 1590_._217_._peg_._2895

7. ATP:nicotinamide-nucleotide adenylyltransferase, EC 2.7.7.1, 2.7.7.18
   ATP + Nicotinamide ribonucleotide ⇌ NAD + PPi  (cytosol)
   Genes: 1590_._217_._peg_._173

8. ATP:NAD+ 2'-phosphotransferase, EC 2.7.1.23
   ATP + NAD ⇌ NADP + ADP + H+  (cytosol)
   Genes: 1590_._217_._peg_._762

Genes: 1590_._217_._peg_._1664, 1590_._217_._peg_._1139, 1590_._217_._peg_._173, 1590_._217_._peg_._1007, 1590_._217_._peg_._3013, 1590_._217_._peg_._1427, 1590_._217_._peg_._2895, 1590_._217_._peg_._762, 1590_._217_._peg_._3014